H. lacustris strain nies (asaldivar93/haematococcus_lacustris): G_Glutamate metabolism
Organism: an organism or community that the file does not name
4 reactions and 3 genes.

- L-Glutamate + H+ → 4-Aminobutanoate + CO2 in the chloroplast. arginine decarboxylase, chloroplast (EC 4.1.1.15), encoded by GFH08043.1. Rhea 17785; MetaNetX MNXR95942.
- ATP + L-Glutamate + Ammonium → ADP + L-Glutamine + H+ + Phosphate in the cytoplasm. glutamate---ammonia ligase, cytosol, encoded by GFH11855.1.
- Oxidized glutathione + H+ + NADPH → 2 Reduced glutathione + NADP+ in the mitochondrion. glutathione-disulfide reductase (NADP), mitochondria, encoded by GFH26501.1.
- Oxidized glutathione + H+ + NADH → 2 Reduced glutathione + NAD+ in the mitochondrion. glutathione-disulfide reductase, mitochondria (EC 1.8.1.7), encoded by GFH26501.1. MetaNetX MNXR100097.